SRR9205720.asm1 (Gibbons-Lab/2021_microbiome_course_data): Threonine and Lysine Metabolism
Organism: an organism or community that the file does not name
15 reactions and 22 genes.
The model file names no subsystems; reactions are grouped by the subsystem or pathway that their identifiers have in BiGG, VMH, KEGG or MetaCyc, so a group may be only a fragment of its pathway.

1. Aspartate kinase (ASPK), EC 2.7.2.4
   L-Aspartate + ATP <=> 4-Phospho-L-aspartate + ADP  (cytosol)
   Genes: k141_41_20 or k141_93_6
   Rhea 23776, 23777; KEGG R00480; MetaNetX MNXR96085

2. Aspartate-semialdehyde dehydrogenase (ASAD), EC 1.2.1.11
   L-Aspartate 4-semialdehyde + NADP+ + Phosphate <=> 4-Phospho-L-aspartate + H+ + NADPH  (cytosol)
   Genes: k141_62_285
   Rhea 24284, 24285; KEGG R02291; MetaNetX MNXR96039

3. L-allo-threonine dehydrogenase (ATHRDHr), EC 1.1.1.381
   L-Allo-threonine + NADP+ <=> L-2-Amino-3-oxobutanoate + H+ + NADPH  (cytosol)
   Genes: k141_24_69
   Rhea 30055, 30056; KEGG R10851; MetaNetX MNXR96121

4. Homoserine dehydrogenase (NADPH) (HSDy), EC 1.1.1.3
   L-Homoserine + NADP+ <=> L-Aspartate 4-semialdehyde + H+ + NADPH  (cytosol)
   Genes: k141_93_6
   Rhea 15761, 15762; KEGG R01775; MetaNetX MNXR100734

5. Dihydrodipicolinate synthase (DHDPS)
   L-Aspartate 4-semialdehyde + Pyruvate => 2,3-Dihydrodipicolinate + 2 H2O + H+  (cytosol)
   Genes: k141_106_2
   Rhea 14845, 14846; MetaNetX MNXR125801

6. Dihydrodipicolinate reductase (NADPH) (DHDPRy), EC 1.3.1.26
   2,3-Dihydrodipicolinate + H+ + NADPH => NADP+ + 2,3,4,5-Tetrahydrodipicolinate  (cytosol)
   Genes: k141_84_53
   MetaNetX MNXR134418

7. Tetrahydrodipicolinate succinylase (THDPS), EC 2.3.1.117
   H2O + Succinyl-CoA + 2,3,4,5-Tetrahydrodipicolinate => CoA + N-Succinyl-2-L-amino-6-oxoheptanedioate  (cytosol)
   Genes: k141_18_59 or k141_41_129
   Rhea 17325, 17326; KEGG R04365; MetaNetX MNXR104806

8. Succinyldiaminopimelate transaminase (SDPTA), EC 2.6.1.17
   2-Oxoglutarate + N-Succinyl-LL-2,6-diaminoheptanedioate <=> L-Glutamate + N-Succinyl-2-L-amino-6-oxoheptanedioate  (cytosol)
   Genes: k141_103_281 or k141_28_212 or k141_59_6 or k141_62_24 or k141_62_411 or k141_93_23
   Rhea 11960, 11961; KEGG R04475; MetaNetX MNXR104301

9. Succinyl-diaminopimelate desuccinylase (SDPDS), EC 3.5.1.18
   H2O + N-Succinyl-LL-2,6-diaminoheptanedioate => LL-2,6-Diaminoheptanedioate + Succinate  (cytosol)
   Genes: k141_34_151
   Rhea 22608, 22609; KEGG R02734; MetaNetX MNXR104300

10. Diaminopimelate epimerase (DAPE), EC 5.1.1.7
   LL-2,6-Diaminoheptanedioate <=> Meso-2,6-Diaminoheptanedioate  (cytosol)
   Genes: k141_69_104
   Rhea 15393, 15394; KEGG R02735; MetaNetX MNXR97143

11. Diaminopimelate decarboxylase (DAPDC), EC 4.1.1.20
   Meso-2,6-Diaminoheptanedioate + H+ => CO2 + L-Lysine  (cytosol)
   Genes: k141_41_19
   Rhea 15101, 15102; KEGG R00451; MetaNetX MNXR97141

12. Lysine decarboxylase (LYSDC), EC 4.1.1.18
   H+ + L-Lysine => 1,5-Diaminopentane + CO2  (cytosol)
   Genes: k141_78_66
   Rhea 22352, 22353; KEGG R00462; MetaNetX MNXR101256

13. L-allo-Threonine Aldolase (THRA2)
   L-Allo-threonine => Acetaldehyde + Glycine  (cytosol)
   Genes: k141_101_15 or k141_69_346

14. Threonine synthase (THRS), EC 4.2.3.1
   H2O + O-Phospho-L-homoserine => Phosphate + L-Threonine  (cytosol)
   Genes: k141_93_8
   Rhea 10840, 10841; KEGG R01466; MetaNetX MNXR104846

15. Threonine aldolase (THRA), EC 4.1.2.48, 4.1.2.5
   L-Threonine => Acetaldehyde + Glycine  (cytosol)
   Genes: k141_101_15 or k141_69_346 or k141_92_56
   Rhea 19625, 19626; KEGG R00751; MetaNetX MNXR104833

Genes: k141_62_285, k141_41_20, k141_93_6, k141_24_69, k141_41_19, k141_69_104, k141_84_53, k141_106_2, k141_78_66, k141_34_151, k141_103_281, k141_28_212, k141_59_6, k141_62_24, k141_62_411, k141_93_23, k141_18_59, k141_41_129, k141_101_15, k141_69_346, k141_92_56, k141_93_8